One subsystem of 1095685.4 (emmamglass/PATHGENN), a genome-scale metabolic model of Neisseria meningitidis M7124: 16 reactions and 16 genes.
The model file names no subsystems; reactions are grouped by the subsystem or pathway that their identifiers have in BiGG, VMH, KEGG or MetaCyc, so a group may be only a fragment of its pathway.
Gene identifiers with a prefix, such as nmd:NMBG2136_1175, appear to be sequence matches in KEGG and can belong to other species.

1. ATP:(R)-glycerate 2-phosphotransferase, EC 2.7.1.-, 2.7.1.165, 2.7.1.31
   Glycerate + ATP <=> ADP + H+ + 2-Phospho-D-glycerate  (cytosol)
   Genes: nmd:NMBG2136_1175 or tni:TVNIR_3182

2. 2-Dehydro-3-Deoxy-D-Gluconate-6-Phosphate D-Glyceraldehyde-3-Phosphate-Lyase, EC 4.1.2.-, 4.1.2.14
   2-Keto-3-deoxy-6-phosphogluconate <=> Pyruvate + Glyceraldehyde3-phosphate  (cytosol)
   Genes: nmd:NMBG2136_1292

3. Transketolase, EC 2.2.1.1
   alpha-D-Ribose 5-phosphate + D-Xylulose5-phosphate <=> Sedoheptulose7-phosphate + Glyceraldehyde3-phosphate  (cytosol)
   Genes: nmp:NMBB_1097

4. D-Fructose 6-phosphate:D-glyceraldehyde-3-phosphate glycolaldehyde transferase, EC 2.2.1.1
   D-Xylulose5-phosphate + D-Erythrose4-phosphate <=> Glyceraldehyde3-phosphate + 6-O-phosphonato-beta-D-fructofuranose  (cytosol)
   Genes: nmp:NMBB_1097

5. Transaldolase, EC 2.2.1.2
   Glyceraldehyde3-phosphate + Sedoheptulose7-phosphate <=> D-fructose-6-phosphate + D-Erythrose4-phosphate  (cytosol)
   Genes: nmc:NMC1818

6. Phosphoglucomutase, EC 5.4.2.2, 5.4.2.7
   Ribose 1-phosphate <=> alpha-D-Ribose 5-phosphate  (cytosol)
   Genes: nmc:NMC0743 or salx:SALLE_v1c03860

7. 6-phosphoglucose dehydrogenase, EC 1.1.1.49
   NADP + beta-D-Glucose 6-phosphate <=> NADPH + H+ + 6-phospho-D-glucono-1-5-lactone  (cytosol)
   Genes: nmc:NMC1331

8. 6-Phosphogluconolactonase, EC 3.1.1.31
   6-phospho-D-glucono-1-5-lactone + H2O <=> H+ + 6-Phospho-D-gluconate  (cytosol)
   Genes: nme:NMB1391

9. Phosphogluconate Dehydrogenase (Decarboxylating), EC 1.1.1.351, 1.1.1.44
   6-Phospho-D-gluconate + NADP <=> D-Ribulose5-phosphate + NADPH + CO2  (cytosol)
   Genes: nmc:NMC2153

10. Erythrose-4-Phosphate Epimerase, EC 5.1.3.1
   D-Ribulose5-phosphate <=> D-Xylulose5-phosphate  (cytosol)
   Genes: nmp:NMBB_1331

11. 5-phosphoribose isomerase, EC 5.3.1.6
   ribose-5-phosphate <=> D-Ribulose5-phosphate  (cytosol)
   Genes: nmd:NMBG2136_1392

12. 6-Phospho-D-gluconate hydro-lyase(2-dehydro-3-deoxy-6-phospho-D-gluconate-forming), EC 4.2.1.12
   6-Phospho-D-gluconate => 2-Dehydro-3-deoxy-D-galactonate 6-phosphate + H2O  (cytosol)
   Genes: nmd:NMBG2136_1291

13. Gluconokinase, EC 2.7.1.12
   GLCN + ATP <=> ADP + H+ + 6-Phospho-D-gluconate  (cytosol)
   Genes: nme:NMB2028

14. Ribokinase, EC 2.7.1.15
   D-Ribose + ATP <=> ADP + H+ + ribose-5-phosphate  (cytosol)
   Genes: pmr:PMI1528

15. 5-phosphoribose pyrophosphorylase, EC 2.7.6.1
   ATP + ribose-5-phosphate <=> AMP + H+ + PRPP  (cytosol)
   Genes: nme:NMB0875

16. Deoxyribokinase, EC 2.7.1.15
   deoxyribose-5-phosphate + ADP + H+ <=> Thyminose + ATP  (cytosol)
   Genes: pmr:PMI1528

Genes: nmc:NMC2153, nmp:NMBB_1331, nmd:NMBG2136_1175, tni:TVNIR_3182, nmd:NMBG2136_1392, nmp:NMBB_1097, nmd:NMBG2136_1292, nme:NMB1391, nmc:NMC0743, salx:SALLE_v1c03860, nmc:NMC1331, nmc:NMC1818, pmr:PMI1528, nmd:NMBG2136_1291, nme:NMB2028, nme:NMB0875

Subsystem: Pentose phosphate pathway